pyrimidine deoxyribonucleotides biosynthesis from CTP in an organism or community that the file does not name
Subsystem of L_lactis_NZ9000 (DriesClose/Validation-PaRMMoSaHN), a genome-scale metabolic model of an organism or community that the file does not name. It holds 44 reactions and 24 genes.

1. ATP phosphohydrolase (protein-secreting) (rxn00062_c0), EC 7.1.2.2, 3.6.3.14
   H2O + ATP -> Phosphate + H+ + ADP  (cytosol)
   Genes: (KDHFCO_10065 and KDHFCO_10075) or KDHFCO_01420 or KDHFCO_01425 or KDHFCO_01725 or KDHFCO_01730 or KDHFCO_06260 or KDHFCO_06265 or KDHFCO_06510 or KDHFCO_08035 or KDHFCO_08250 or KDHFCO_08415 or KDHFCO_09605 or KDHFCO_09810 or KDHFCO_09815 or KDHFCO_10050 or KDHFCO_10265

2. ATP:2'-deoxy-5-hydroxymethylcytidine-5'-diphosphate phosphotransferase (rxn00107_c0), EC 2.7.4.6
   ATP + 2'-Deoxy-5-hydroxymethylcytidine-5'-diphosphate <-> ADP + 2'-Deoxy-5-hydroxymethylcytidine-5'-triphosphate  (cytosol)
   Genes: KDHFCO_12245

3. UDP phosphohydrolase (rxn00116_c0), EC 3.6.1.6
   H2O + UDP -> Phosphate + 2 H+ + UMP  (cytosol)
   Genes: KDHFCO_08035

4. ATP:UDP phosphotransferase (rxn00117_c0), EC 2.7.4.6
   ATP + UDP <-> ADP + UTP  (cytosol)
   Genes: KDHFCO_12245

5. UTP phosphohydrolase (rxn00120_c0), EC 3.6.1.15
   H2O + UTP -> Phosphate + H+ + UDP  (cytosol)
   Genes: KDHFCO_08035

6. GDP phosphohydrolase (rxn00236_c0), EC 3.6.1.6
   H2O + GDP -> Phosphate + 2 H+ + GMP  (cytosol)
   Genes: KDHFCO_08035

7. ATP:GDP phosphotransferase (rxn00237_c0), EC 2.7.4.6
   ATP + GDP <-> ADP + GTP  (cytosol)
   Genes: KDHFCO_12245

8. GTP phosphohydrolase (vesicle-releasing) (rxn00241_c0), EC 3.6.1.15
   H2O + GTP -> Phosphate + H+ + GDP  (cytosol)
   Genes: KDHFCO_08035

9. Thiamin diphosphate phosphohydrolase (rxn00436_c0), EC 3.6.1.15
   H2O + TPP -> Phosphate + 2 H+ + Thiamine phosphate  (cytosol)
   Genes: KDHFCO_08035

10. nucleoside-triphosphatase (XTP) (rxn09012_c0), EC 3.6.1.15
   H2O + XTP -> Phosphate + H+ + XDP  (cytosol)
   Genes: KDHFCO_08035

11. dCMP deaminase (CMP) (rxn10054_c0), EC 3.5.4.12
   H2O + H+ + CMP -> NH3 + UMP  (cytosol)
   Genes: KDHFCO_07395

12. ATP:nucleoside-diphosphate phosphotransferase (rxn00238_c0), EC 2.7.4.6
   ATP + NDP <-> ADP + NTP  (cytosol)
   Genes: KDHFCO_12245

13. NTP phosphohydrolase (rxn01666_c0), EC 3.6.1.15
   H2O + NTP -> Phosphate + H+ + NDP  (cytosol)
   Genes: KDHFCO_08035

14. CDP phosphohydrolase (rxn00366_c0), EC 3.6.1.6
   H2O + CDP -> Phosphate + 2 H+ + CMP  (cytosol)
   Genes: KDHFCO_08035

15. CTP phosphohydrolase (rxn00408_c0), EC 3.6.1.15
   H2O + CTP -> Phosphate + H+ + CDP  (cytosol)
   Genes: KDHFCO_08035

16. ATP:CDP phosphotransferase (rxn00409_c0), EC 2.7.4.6
   ATP + CDP <-> ADP + CTP  (cytosol)
   Genes: KDHFCO_12245

17. 2'-Deoxycytidine diphosphate:oxidized-thioredoxin 2'-oxidoreductase (rxn06076_c0), EC 1.17.4.1
   CDP + trdrd -> H2O + dCDP + trdox  (cytosol)
   Genes: KDHFCO_08005 and KDHFCO_08010

18. dCDP nucleotidohydrolase (rxn01221_c0), EC 3.6.1.6
   H2O + dCDP -> Phosphate + 2 H+ + dCMP  (cytosol)
   Genes: KDHFCO_08035

19. dCMP aminohydrolase (rxn01217_c0), EC 3.5.4.12
   H2O + H+ + dCMP -> NH3 + dUMP  (cytosol)
   Genes: KDHFCO_07395

20. ATP:dUMP phosphotransferase (rxn01517_c0), EC 2.7.4.12, 2.7.4.13, 2.7.4.9
   H+ + ATP + dUMP <-> ADP + dUDP  (cytosol)
   Genes: KDHFCO_02175

21. ATP:dUDP phosphotransferase (rxn01678_c0), EC 2.7.4.6
   ATP + dUDP <-> ADP + dUTP  (cytosol)
   Genes: KDHFCO_12245

22. dUTP nucleotidohydrolase (rxn01677_c0), EC 3.6.1.15
   H2O + dUTP -> Phosphate + H+ + dUDP  (cytosol)
   Genes: KDHFCO_08035

23. 5,10-Methylenetetrahydrofolate:dUMP C-methyltransferase (rxn01520_c0), EC 2.1.1.45
   5-10-Methylenetetrahydrofolate + dUMP -> Dihydrofolate + dTMP  (cytosol)
   Genes: KDHFCO_05035

24. ATP:dTMP phosphotransferase (rxn01513_c0), EC 2.7.4.12, 2.7.4.13, 2.7.4.9
   H+ + ATP + dTMP <-> ADP + dTDP  (cytosol)
   Genes: KDHFCO_02175 or KDHFCO_11165

25. dTDP phosphohydrolase (rxn01511_c0), EC 3.6.1.6
   H2O + dTDP -> Phosphate + 2 H+ + dTMP  (cytosol)
   Genes: KDHFCO_08035

26. TMDSf (rxn11007_c0), EC 2.1.1.45
   5-10-Methylenetetrahydrofolate + dUMP + FMNH2 <-> H+ + FMN + Tetrahydrofolate + dTMP  (cytosol)
   Genes: KDHFCO_05035

27. ATP:dTDP phosphotransferase (rxn01512_c0), EC 2.7.4.6
   ATP + dTDP <-> ADP + TTP  (cytosol)
   Genes: KDHFCO_12245

28. NUCLEOSIDE-TRIPHOSPHATASE-RXN (rxn38189_c0), EC 3.6.1.15
   H2O + TTP -> Phosphate + H+ + dTDP  (cytosol)
   Genes: KDHFCO_08035

29. ATP:dCDP phosphotransferase (rxn01673_c0), EC 2.7.4.6
   ATP + dCDP <-> ADP + dCTP  (cytosol)
   Genes: KDHFCO_12245

30. nucleoside triphosphate phosphohydrolase (rxn10584_c0), EC 3.6.1.15
   H2O + dCTP -> Phosphate + H+ + dCDP  (cytosol)
   Genes: KDHFCO_08035

31. 2'-Deoxyribonucleoside diphosphate:oxidized-thioredoxin 2'-oxidoreductase (rxn06641_c0), EC 1.17.4.1
   H2O + trdox + 2'-Deoxyribonucleoside diphosphate <-> trdrd + Ribonucleoside diphosphate  (cytosol)
   Genes: KDHFCO_08005 and KDHFCO_08010

32. 2'-Deoxyadenosine 5'-diphosphate:oxidized-thioredoxin 2'-oxidoreductase (rxn05231_c0), EC 1.17.4.1
   ADP + trdrd -> H2O + dADP + trdox  (cytosol)
   Genes: KDHFCO_08005 and KDHFCO_08010

33. ATP:dADP phosphotransferase (rxn00839_c0), EC 2.7.4.6
   ATP + dADP <-> ADP + dATP  (cytosol)
   Genes: KDHFCO_12245

34. nucleoside triphosphate phosphohydrolase (rxn10583_c0), EC 3.6.1.15
   H2O + dATP -> Phosphate + H+ + dADP  (cytosol)
   Genes: KDHFCO_08035

35. 2'-Deoxyguanosine 5'-diphosphate:oxidized-thioredoxin 2'-oxidoreductase (rxn05233_c0), EC 1.17.4.1
   GDP + trdrd -> H2O + dGDP + trdox  (cytosol)
   Genes: KDHFCO_08005 and KDHFCO_08010

36. ATP:dGDP phosphotransferase (rxn01353_c0), EC 2.7.4.6
   ATP + dGDP <-> ADP + dGTP  (cytosol)
   Genes: KDHFCO_12245

37. nucleoside triphosphate phosphohydrolase (rxn09516_c0), EC 3.6.1.15
   H2O + dGTP -> Phosphate + H+ + dGDP  (cytosol)
   Genes: KDHFCO_08035

38. NDPase (rxn09517_c0), EC 3.6.1.6
   H2O + dGDP -> Phosphate + 2 H+ + dGMP  (cytosol)
   Genes: KDHFCO_08035

39. 2'-Deoxyuridine 5'-diphosphate:oxidized-thioredoxin 2'-oxidoreductase (rxn06075_c0), EC 1.17.4.1
   UDP + trdrd -> H2O + dUDP + trdox  (cytosol)
   Genes: KDHFCO_08005 and KDHFCO_08010

40. ITP phosphohydrolase (rxn00513_c0), EC 3.6.1.15
   H2O + ITP -> Phosphate + H+ + IDP  (cytosol)
   Genes: KDHFCO_08035

41. ATP:IDP phosphotransferase (rxn00515_c0), EC 2.7.4.6
   ATP + IDP <-> ADP + ITP  (cytosol)
   Genes: KDHFCO_12245

42. IDP phosphohydrolase (rxn00706_c0), EC 3.6.1.6
   H2O + IDP -> Phosphate + 2 H+ + IMP  (cytosol)
   Genes: KDHFCO_08035

43. ATP:dIDP phosphotransferase (rxn02517_c0), EC 2.7.4.6
   ATP + dIDP <-> ADP + dITP  (cytosol)
   Genes: KDHFCO_12245

44. nucleoside-triphosphatase (dITP) (rxn09011_c0), EC 3.6.1.15
   H2O + dITP -> Phosphate + H+ + dIDP  (cytosol)
   Genes: KDHFCO_08035

Genes: KDHFCO_10065, KDHFCO_10075, KDHFCO_01420, KDHFCO_01425, KDHFCO_01725, KDHFCO_01730, KDHFCO_06260, KDHFCO_06265, KDHFCO_06510, KDHFCO_08035, KDHFCO_08250, KDHFCO_08415, KDHFCO_09605, KDHFCO_09810, KDHFCO_09815, KDHFCO_10050, KDHFCO_10265, KDHFCO_12245, KDHFCO_07395, KDHFCO_02175, KDHFCO_11165, KDHFCO_05035, KDHFCO_08005, KDHFCO_08010